One subsystem of Path2Models BMID000000142699, a genome-scale metabolic model of Helicobacter pylori Shi112: 16 reactions and 11 genes.
The model assigns no subsystems; reactions are grouped by the KEGG pathway of their KEGG reaction, so a group may be only a fragment of its pathway. Arrows are two-way because the pipeline did not curate directions.

1. Acetyl-CoA:acetyl-CoA C-acetyltransferase, EC 2.3.1.16, 2.3.1.9
   CoA + acetoacetyl-CoA(4-) <=> 2 acetyl-CoA(4-)  (intracellular)
   Genes: HPSH112_03570

2. 1-Deoxy-D-xylulose-5-phosphate pyruvate-lyase (carboxylating), EC 2.2.1.7
   H(+) + pyruvate + D-glyceraldehyde 3-phosphate <=> CO(2) + 1-deoxy-D-xylulose 5-phosphate(2-)  (intracellular)
   Genes: HPSH112_02025

3. 1-Deoxy-D-xylulose-5-phosphate isomeroreductase, EC 1.1.1.267
   H(+) + NADPH + 1-deoxy-D-xylulose 5-phosphate(2-) <=> 2-C-methyl-D-erythritol 4-phosphate(2-) + NADP(+)  (intracellular)
   Genes: HPSH112_01135

4. CTP: 2-C-Methyl-D-erythritol 4-phosphate cytidylyltransferase, EC 2.7.7.60
   H(+) + diphosphate(3-) + 4-CDP-2-C-methyl-D-erythritol(2-) <=> H(+) + 2-C-methyl-D-erythritol 4-phosphate(2-) + CTP(3-)  (intracellular)
   Genes: HPSH112_02410

5. dimethyallyl diphosphate:NADP+ oxidoreductase, EC 1.17.1.2
   Dimethylallyl diphosphate + H2O + NADP(+) <=> H(+) + NADPH + 1-hydroxy-2-methyl-2-(E)-butenyl 4-diphosphate  (intracellular)
   Genes: HPSH112_05215

6. (E)-4-hydroxy-3-methylbut-2-en-1-yl-diphosphate:oxidized ferredoxin oxidoreductase (hydrating), EC 1.17.7.1
   H(+) + 2-C-methyl-D-erythritol 2,4-cyclic diphosphate(2-) + 2 reduced ferredoxin <=> 2 oxidized ferredoxin + H2O + 1-hydroxy-2-methyl-2-(E)-butenyl 4-diphosphate  (intracellular)
   Genes: HPSH112_03890

7. R08210, EC 1.17.1.2
   Dimethylallyl diphosphate + H2O + NAD(+) <=> H(+) + NADH(2-) + 1-hydroxy-2-methyl-2-(E)-butenyl 4-diphosphate  (intracellular)
   Genes: HPSH112_05215

8. isopentenyl-diphosphate:NAD(P)+ oxidoreductase, EC 1.17.1.2
   H2O + NADP(+) + Isopentenyl diphosphate <=> H(+) + NADPH + 1-hydroxy-2-methyl-2-(E)-butenyl 4-diphosphate  (intracellular)
   Genes: HPSH112_05215

9. isopentenyl-diphosphate:NAD+ oxidoreductase, EC 1.17.1.2
   H2O + NAD(+) + Isopentenyl diphosphate <=> H(+) + NADH(2-) + 1-hydroxy-2-methyl-2-(E)-butenyl 4-diphosphate  (intracellular)
   Genes: HPSH112_05215

10. ATP:4-(Cytidine 5'-diphospho)-2-C-methyl-D-erythritol 2-phosphotransferase, EC 2.7.1.148
   H(+) + 4-CDP-2-C-methyl-D-erythritol 2-phosphate + ADP <=> 4-CDP-2-C-methyl-D-erythritol(2-) + ATP  (intracellular)
   Genes: HPSH112_07305

11. 2-Phospho-4-(cytidine 5'-diphospho)-2-C-methyl-D-erythritol CMP-lyase (cyclizing), EC 4.6.1.12
   4-CDP-2-C-methyl-D-erythritol 2-phosphate <=> 2-C-methyl-D-erythritol 2,4-cyclic diphosphate(2-) + CMP  (intracellular)
   Genes: HPSH112_02410

12. GPPSYN-RXN, EC 2.5.1.1, 2.5.1.10, 2.5.1.29
   Dimethylallyl diphosphate + Isopentenyl diphosphate <=> Geranyl diphosphate + diphosphate(3-)  (intracellular)
   Genes: HPSH112_04825

13. Geranyl-diphosphate:isopentenyl-diphosphate geranyltrans-transferase, EC 2.5.1.1, 2.5.1.10, 2.5.1.29
   Geranyl diphosphate + Isopentenyl diphosphate <=> diphosphate(3-) + Farnesyl diphosphate  (intracellular)
   Genes: HPSH112_04825

14. (2E,6E)-farnesyl-diphosphate:isopentenyl-diphosphate cistransferase (adding 8 isopentenyl units), EC 2.5.1.31
   Farnesyl diphosphate + 8 Isopentenyl diphosphate <=> 8 diphosphate(3-) + Undecaprenyl diphosphate  (intracellular)
   Genes: HPSH112_06080

15. (2E,6E)-farnesyl-diphosphate:isopentenyl-diphosphate farnesyltranstransferase (adding 5 isopentenyl units), EC 2.5.1.90
   Farnesyl diphosphate + 5 Isopentenyl diphosphate <=> 5 diphosphate(3-) + all-trans-Octaprenyl diphosphate  (intracellular)
   Genes: HPSH112_01500

16. CAAX protease, EC 3.4.22.-, 3.4.24.84
   H2O + S-Farnesyl protein <=> a peptide + Protein C-terminal S-farnesyl-L-cysteine  (intracellular)
   Genes: HPSH112_05310

Genes: HPSH112_03570, HPSH112_02025, HPSH112_01135, HPSH112_02410, HPSH112_07305, HPSH112_03890, HPSH112_05215, HPSH112_04825, HPSH112_06080, HPSH112_01500, HPSH112_05310

Subsystem: Terpenoid backbone biosynthesis